Cardiolipin Biosynthesis CL(8:0/17:0/i-17:0/23:0) (SMP0302147)

Organism: Mus musculus
Category: Metabolite Pathway / Metabolic

Summary
Cardiolipin (CL) is an important component of the inner mitochondrial membrane where it constitutes about 20% of the total lipid composition. It is essential for the optimal function of numerous enzymes that are involved in mitochondrial energy metabolism (Wikipedia). Cardiolipin biosynthesis occurs mainly in the mitochondria, but there also exists an alternative synthesis route for CDP-diacylglycerol that takes place in the endoplasmic reticulum. This second route may supplement this pathway. All membrane-localized enzymes are coloured dark green in the image. First, dihydroxyacetone phosphate (or glycerone phosphate) from glycolysis is used by the cytosolic enzyme glycerol-3-phosphate dehydrogenase [NAD(+)] to synthesize sn-glycerol 3-phosphate. Second, the mitochondrial outer membrane enzyme glycerol-3-phosphate acyltransferase esterifies an acyl-group to the sn-1 position of sn-glycerol 3-phosphate to form 1-acyl-sn-glycerol 3-phosphate (lysophosphatidic acid or LPA). Third, the enzyme 1-acyl-sn-glycerol-3-phosphate acyltransferase converts LPA into phosphatidic acid (PA or 1,2-diacyl-sn-glycerol 3-phosphate) by esterifying an acyl-group to the sn-2 position of the glycerol backbone. PA is then transferred to the inner mitochondrial membrane to continue cardiolipin synthesis. Fourth, magnesium-dependent phosphatidate cytidylyltransferase catalyzes the conversion of PA into CDP-diacylglycerol. Fifth, CDP-diacylglycerol--glycerol-3-phosphate 3-phosphatidyltransferase synthesizes phosphatidylglycerophosphate (PGP). Sixth, phosphatidylglycerophosphatase and protein-tyrosine phosphatase dephosphorylates PGP to form phosphatidylglycerol (PG). Last, cardiolipin synthase catalyzes the synthesis of cardiolipin by transferring a phosphatidyl group from a second CDP-diacylglycerol to PG. It requires a divalent metal cation cofactor.

References
PMID 3027100, PMID 3755721, PMID 3015943, PMID 1721057, PMID 16682971, PMID 16141072